# Cardiolipin Biosynthesis CL(i-13:0/i-12:0/a-17:0/18:2(9Z,11Z)) (SMP0056939, PW057860)

Organism: Homo sapiens
Category: Disease

## Reactions
1. NADH + Dihydroxyacetone phosphate + Hydrogen Ion => NAD + Glycerol 3-phosphate; enzyme: Glycerol-3-phosphate dehydrogenase [NAD(+)], cytoplasmic (GPD1)
2. Isotridecanoyl-CoA + Glycerol 3-phosphate => Coenzyme A + LPA(i-13:0/0:0); enzyme: Glycerol-3-phosphate acyltransferase 1, mitochondrial (GPAM)
3. LPA(i-13:0/0:0) + Isododecanoyl-CoA => Coenzyme A + PA(i-13:0/i-12:0); enzyme: 1-acyl-sn-glycerol-3-phosphate acyltransferase epsilon (AGPAT5)
4. Cytidine triphosphate + PA(i-13:0/i-12:0) => CDP-DG(i-13:0/i-12:0) + Pyrophosphate; enzyme: Phosphatidate cytidylyltransferase 2 (CDS2); EC 2.7.7.41
5. CDP-DG(i-13:0/i-12:0) + Glycerol 3-phosphate => Cytidine monophosphate + PGP(i-13:0/i-12:0); enzyme: CDP-diacylglycerol--glycerol-3-phosphate 3-phosphatidyltransferase, mitochondrial (PGS1); EC 2.7.8.5
6. Water + PGP(i-13:0/i-12:0) => PG(i-13:0/i-12:0) + Phosphate; enzyme: Phosphatidylglycerophosphatase and protein-tyrosine phosphatase 1 (PTPMT1)
7. CDP-DG(a-17:0/18:2(9Z,11Z)) + PG(i-13:0/i-12:0) => Cytidine monophosphate + CL(i-13:0/i-12:0/a-17:0/18:2(9Z,11Z)); enzyme: Cardiolipin synthase (CRLS1)

## Linked pathways
Glycolysis via Dihydroxyacetone phosphate

## Proteins
Phosphatidate cytidylyltransferase 2 (CDS2, O95674); Cardiolipin synthase (CRLS1, Q9UJA2); CDP-diacylglycerol--glycerol-3-phosphate 3-phosphatidyltransferase, mitochondrial (PGS1, Q32NB8); Glycerol-3-phosphate acyltransferase 1, mitochondrial (GPAM, Q9HCL2); Glycerol-3-phosphate dehydrogenase [NAD(+)], cytoplasmic (GPD1, P21695); Phosphatidylglycerophosphatase and protein-tyrosine phosphatase 1 (PTPMT1, Q8WUK0); 1-acyl-sn-glycerol-3-phosphate acyltransferase epsilon (AGPAT5, Q9NUQ2)

## Metabolites
CDP-DG(a-17:0/18:2(9Z,11Z)); CDP-DG(i-13:0/i-12:0); CL(i-13:0/i-12:0/a-17:0/18:2(9Z,11Z)); Coenzyme A; Cytidine monophosphate; Cytidine triphosphate; Dihydroxyacetone phosphate; Glycerol 3-phosphate; Hydrogen Ion; Isododecanoyl-CoA; Isotridecanoyl-CoA; LPA(i-13:0/0:0); NAD; NADH; PA(i-13:0/i-12:0); PG(i-13:0/i-12:0); PGP(i-13:0/i-12:0); Phosphate; Pyrophosphate; Water

## Description
Cardiolipin (CL) is an important component of the inner mitochondrial membrane where it constitutes about 20% of the total lipid composition. It is essential for the optimal function of numerous enzymes that are involved in mitochondrial energy metabolism. (Wikipedia) Cardiolipin biosynthesis occurs mainly in the mitochondria, but there also exists an alternative synthesis route for CDP-diacylglycerol that takes place in the endoplasmic reticulum. This second route may supplement this pathway. All membrane-localized enzymes are coloured dark green in the image. First, dihydroxyacetone phosphate (or glycerone phosphate) from glycolysis is used by the cytosolic enzyme glycerol-3-phosphate dehydrogenase [NAD(+)] to synthesize sn-glycerol 3-phosphate. Second, the mitochondrial outer membrane enzyme glycerol-3-phosphate acyltransferase esterifies an acyl-group to the sn-1 position of sn-glycerol 3-phosphate to form 1-acyl-sn-glycerol 3-phosphate (lysophosphatidic acid or LPA). Third, the enzyme 1-acyl-sn-glycerol-3-phosphate acyltransferase converts LPA into phosphatidic acid (PA or 1,2-diacyl-sn-glycerol 3-phosphate) by esterifying an acyl-group to the sn-2 position of the glycerol backbone. PA is then transferred to the inner mitochondrial membrane to continue cardiolipin synthesis. Fourth, magnesium-dependent phosphatidate cytidylyltransferase catalyzes the conversion of PA into CDP-diacylglycerol. Fifth, CDP-diacylglycerol--glycerol-3-phosphate 3-phosphatidyltransferase synthesizes phosphatidylglycerophosphate (PGP). Sixth, phosphatidylglycerophosphatase and protein-tyrosine phosphatase dephosphorylates PGP to form phosphatidylglycerol (PG). Last, cardiolipin synthase catalyzes the synthesis of cardiolipin by transferring a phosphatidyl group from a second CDP-diacylglycerol to PG. It requires a divalent metal cation cofactor. Newly synthesized cardiolipins undergo remodeling, a process carried out by the enzyme tafazzin. A mutated tafazzin gene disrupts this post-synthetic remodeling and causes Barth syndrome (BTHS), an X-linked human disease (PMID: 16973164). BTHS patients seem to lack acyl specificity and consequently, many potential cardiolipin species can exist (PMID: 16226238).

## References
PMID 16678169, PMID 21173190, PMID 22409430, PMID 18238778, PMID 16460752, PMID 24549054, PMID 7772607, PMID 14702039, PMID 17974005